Succinate metabolism in Cereibacter sphaeroides
Subsystem of all_models_refined (auz107/DS_Lab), a genome-scale metabolic model of Cereibacter sphaeroides. It holds 8 reactions.

1. 2-oxoglutarate dehydrogenase E1 component (RXN0860)
   2 H + EnzymeN6-(lipoyl)lysine + 2-Oxoadipate → CO2 + [Dihydrolipoyllysine-residuesuccinyltransferase]

2. dihydrolipoamide acetyltransferase (RXN0863)
   H + EnzymeN6-(dihydrolipoyl)lysine + Glutaryl-CoA ⇌ CoA + [Dihydrolipoyllysine-residuesuccinyltransferase]

3. 2-oxoglutarate dehydrogenase E1 component (RXN0861)
   NAD + CoA + 2-Oxoadipate → NADH + CO2 + Glutaryl-CoA

4. 2-oxoglutarate dehydrogenase E1 component (RXN0858)
   2-Oxoglutarate + Thiamindiphosphate → CO2 + 3-Carboxy-1-hydroxypropyl-ThPP

5. 2-oxoglutarate dehydrogenase E1 component (RXN0859)
   2 H + 3-Carboxy-1-hydroxypropyl-ThPP + EnzymeN6-(lipoyl)lysine → Thiamindiphosphate + [Dihydrolipoyllysine-residuesuccinyltransferase]

6. dihydrolipoamide acetyltransferase (RXN0862)
   H + Succinyl-CoA + EnzymeN6-(dihydrolipoyl)lysine ⇌ CoA + [Dihydrolipoyllysine-residuesuccinyltransferase]

7. succinyl-CoA synthetase (ADP-forming) (RXN0864)
   ATP + CoA + Succinate ⇌ ADP + Orthophosphate + Succinyl-CoA

8. 3-ketoacid CoA transferase (RXN0869)
   Succinyl-CoA + Acetoacetate ⇌ Succinate + Acetoacetyl-CoA